One subsystem of output_pathwaytools_sf301 (PaulineGHG/aucomana), a genome-scale metabolic model of an organism or community that the file does not name: 6 reactions and 7 genes.

reaction | equation | compartment | EC | gene rule | PMID
aconitate hydrase B | citrate ⇌ cis-aconitate + H2O | cytosol | - | (SF0115) or (SF1280) | -
cis-aconitate hydratase | cis-aconitate + H2O ⇌ D-threo-isocitrate | cytosol | - | (SF0115) or (SF1280) | -
isocitrate lyase | D-threo-isocitrate ⇌ succinate + glyoxylate | cytosol | - | SF4081 | -
malate synthase G | glyoxylate + acetyl-CoA + H2O → H+ + (S)-malate + CoA | cytosol | - | SF3015 | -
malate dehydrogenase | (S)-malate + NAD+ ⇌ oxaloacetate + NADH + H+ | cytosol | - | (SF3276) or (SF1746) | -
citrate synthase | acetyl-CoA + H2O + oxaloacetate → citrate + CoA + H+ | cytosol | - | SF0577 | -

Subsystem: glyoxylate cycle